Tepidimicrobiaceae_MAG_05_testmultiplegenomes (TheMEMOLab/SalmonMicrobialGenomeAtlas_SMGA): Phenylalanine metabolism
Organism: an organism or community that the file does not name
9 reactions and 11 genes.

1. 3-deoxy-D-arabino-heptulosonate 7-phosphate synthetase, EC 2.5.1.54
   D-Erythrose 4-phosphate + H2O + Phosphoenolpyruvate => 2-Dehydro-3-deoxy-D-arabino-heptonate 7-phosphate + phosphate  (cytosol)
   Genes: Tepidimicrobiaceae_MAG_05__testmultiplegenomes.RAST.CDS.2104

2. 3-dehydroquinate synthase, EC 4.2.3.4
   2-Dehydro-3-deoxy-D-arabino-heptonate 7-phosphate => 3-Dehydroquinate + phosphate  (cytosol)
   Genes: Tepidimicrobiaceae_MAG_05__testmultiplegenomes.RAST.CDS.360

3. 3-dehydroquinate dehydratase, irreversible, EC 4.2.1.10
   3-Dehydroquinate => 3-Dehydroshikimate + H2O  (cytosol)
   Genes: Tepidimicrobiaceae_MAG_05__testmultiplegenomes.RAST.CDS.330

4. shikimate dehydrogenase, EC 1.1.1.25, 1.1.1.282
   3-Dehydroshikimate + H+ + NADPH <=> NADP+ + Shikimate  (cytosol)
   Genes: Tepidimicrobiaceae_MAG_05__testmultiplegenomes.RAST.CDS.1356

5. shikimate kinase, EC 2.7.1.71
   ATP + Shikimate => ADP + H+ + Shikimate 5-phosphate  (cytosol)
   Genes: Tepidimicrobiaceae_MAG_05__testmultiplegenomes.RAST.CDS.331

6. 3-phosphoshikimate 1-carboxyvinyltransferase, EC 2.5.1.19
   Phosphoenolpyruvate + Shikimate 5-phosphate <=> 5-O-(1-Carboxyvinyl)-3-phosphoshikimate + phosphate  (cytosol)
   Genes: Tepidimicrobiaceae_MAG_05__testmultiplegenomes.RAST.CDS.359

7. chorismate synthase, EC 4.2.3.5
   5-O-(1-Carboxyvinyl)-3-phosphoshikimate => chorismate + phosphate  (cytosol)
   Genes: Tepidimicrobiaceae_MAG_05__testmultiplegenomes.RAST.CDS.361

8. chorismate mutase, EC 5.4.99.5
   chorismate => Prephenate  (cytosol)
   Genes: Tepidimicrobiaceae_MAG_05__testmultiplegenomes.RAST.CDS.280

9. Phenylalanine Transaminase, EC 2.6.1.1, 2.6.1.5, 2.6.1.57
   2-Oxoglutarate + L-phenylalanine <=> L-glutamate + keto-phenylpyruvate  (cytosol)
   Genes: (Tepidimicrobiaceae_MAG_05__testmultiplegenomes.RAST.CDS.900 and Tepidimicrobiaceae_MAG_05__testmultiplegenomes.RAST.CDS.900) or (Tepidimicrobiaceae_MAG_05__testmultiplegenomes.RAST.CDS.1727 or Tepidimicrobiaceae_MAG_05__testmultiplegenomes.RAST.CDS.262)

Genes: Tepidimicrobiaceae_MAG_05__testmultiplegenomes.RAST.CDS.280, Tepidimicrobiaceae_MAG_05__testmultiplegenomes.RAST.CDS.361, Tepidimicrobiaceae_MAG_05__testmultiplegenomes.RAST.CDS.2104, Tepidimicrobiaceae_MAG_05__testmultiplegenomes.RAST.CDS.360, Tepidimicrobiaceae_MAG_05__testmultiplegenomes.RAST.CDS.330, Tepidimicrobiaceae_MAG_05__testmultiplegenomes.RAST.CDS.900, Tepidimicrobiaceae_MAG_05__testmultiplegenomes.RAST.CDS.1727, Tepidimicrobiaceae_MAG_05__testmultiplegenomes.RAST.CDS.262, Tepidimicrobiaceae_MAG_05__testmultiplegenomes.RAST.CDS.359, Tepidimicrobiaceae_MAG_05__testmultiplegenomes.RAST.CDS.1356, Tepidimicrobiaceae_MAG_05__testmultiplegenomes.RAST.CDS.331